One subsystem of EDA (YiannisVasilas/Project), a genome-scale metabolic model of an organism or community that the file does not name: 8 reactions and 20 genes.
The model file names no subsystems; reactions are grouped by the subsystem or pathway that their identifiers have in BiGG, VMH, KEGG or MetaCyc, so a group may be only a fragment of its pathway.

1. glucose-6-phosphate 1-dehydrogenase, EC 1.1.1.363, 1.1.1.49
   D-Glucose6-phosphate + NADP <=> D-Glucono-1,5-lactone6-phosphate + H + NADPH  (cytosol)
   Genes: 128_11 or 128_12

2. 6-phosphogluconolactonase, EC 3.1.1.31
   D-Glucono-1,5-lactone6-phosphate + H2O => 6-Phospho-D-gluconate + H  (cytosol)
   Genes: 128_11 or 128_12 or 111_142

3. dihydroxy-acid dehydratase, EC 4.2.1.12
   6-Phospho-D-gluconate => 2-Dehydro-3-deoxy-6-phospho-D-gluconate + H2O  (cytosol)
   Genes: 111_80 or 113_55 or 71_44 or 81_72

4. 2-keto-3-deoxy-phosphogluconate aldolase, EC 4.1.2.14, 4.1.2.55
   2-Dehydro-3-deoxy-6-phospho-D-gluconate => D-Glyceraldehyde3-phosphate + Pyruvate  (cytosol)
   Genes: 111_81 or 112_158 or 127_83 Closed in the default model.

5. transketolase, EC 2.2.1.1
   D-Fructose6-phosphate + D-Glyceraldehyde3-phosphate <=> D-Erythrose4-phosphate + D-Xylulose5-phosphate  (cytosol)
   Genes: 114_29 or 42_5 or 66_32 or 113_81 or 112_124

6. translaldolase, EC 2.2.1.2
   D-Glyceraldehyde3-phosphate + Sedoheptulose7-phosphate <=> D-Erythrose4-phosphate + D-Fructose6-phosphate  (cytosol)
   Genes: 70_44 or 71_6

7. transketolase, EC 2.2.1.1
   D-Glyceraldehyde3-phosphate + Sedoheptulose7-phosphate <=> D-Ribose5-phosphate + D-Xylulose5-phosphate  (cytosol)
   Genes: 114_29 or 42_5 or 66_32 or 113_81 or 112_124

8. ribose-5-phosphate isomerase A, EC 5.3.1.6
   D-Ribose5-phosphate <=> D-Ribulose5-phosphate  (cytosol)
   Genes: 119_3 or 80_3 or 115_1

Genes: 114_29, 42_5, 66_32, 113_81, 112_124, 128_11, 128_12, 111_142, 70_44, 71_6, 119_3, 80_3, 115_1, 111_81, 112_158, 127_83, 111_80, 113_55, 71_44, 81_72

Subsystem: Pentose phosphate pathway